3-hydroxypropanoate cycle in an organism or community that the file does not name
Subsystem of BPE_RA9 (Devlin-Moyer/macaw), a genome-scale metabolic model of an organism or community that the file does not name. It holds 8 reactions and 20 genes.

- hydrogencarbonate + H+ <-> CO2 + H2O in the system. carbonate dehydratase;beta-carbonic anhydrase (EC 4.2.1.1), encoded by BP3425. PMID 2433278.
- (S)-malate + succinyl-CoA <-> (S)-malyl-CoA + succinate in the system. succinyl CoA:L-malate CoA transferase (EC 2.8.3.22), encoded by BP0438.
- (S)-malyl-CoA <-> acetyl-CoA + glyoxylate in the system. malyl-CoA lyase;malyl coenzyme A lyase;(S)-malyl-CoA lyase;L-malyl CoA lyase (EC 4.1.3.24), encoded by BP1348.
- acetyl-CoA + a [BCCP dimer]-N6-carboxybiotinyl-L-lysine -> malonyl-CoA + a [BCCP dimer]-N6-biotinyl-L-lysine in the system. acetyl/propionyl-coa carboxylase alpha chain;acetyl-CoA carboxylase;acetyl CoA carboxytransferase;acetyl-CoA carboxyltransferase;Biotin carboxylase;acetyl-CoA carboxytransferase, encoded by BP1910 or BP3591.
- ATP + hydrogencarbonate + a [BCCP dimer]-N6-biotinyl-L-lysine -> ADP + H+ + phosphate + a [BCCP dimer]-N6-carboxybiotinyl-L-lysine in the system. biotin carboxylase;Biotin carboxylase (EC 6.3.4.14), encoded by BP2996.
- 3-hydroxypropanoyl-CoA <-> acryloyl-CoA + H2O in the system. 3-hydroxypropionyl-CoA dehydratase;D-specific acryloyl-CoA hydratase (EC 4.2.1.116), encoded by BP0029 or BP0145 or BP0627 or BP0662 or BP1808 or BP2063 or BP2093 or BP3844.
- acryloyl-CoA + NADPH + H+ -> NADP+ + propanoyl-CoA in the system. acrylyl-CoA reductase (EC 1.3.1.84), encoded by BP0659 or BP0777 or BP2864.
- 3-oxopropanoate + NADPH + H+ -> 3-hydroxypropanoate + NADP+ in the system. malonic semialdehyde reductase;malonate semialdehyde reductase;3-hydroxypropionate:NADP+ oxidoreductase (EC 1.1.1.298), encoded by BP1241 or BP1917 or BP2038.